Alternate Carbon Metabolism in an organism or community that the file does not name
Subsystem of MegaModel for ASV00192 from 2 GCFs (ModelSEED/ProjectNotebooks), a genome-scale metabolic model of an organism or community that the file does not name. It holds 26 reactions and 30 genes.
The model file names no subsystems; reactions are grouped by the subsystem or pathway that their identifiers have in BiGG, VMH, KEGG or MetaCyc, so a group may be only a fragment of its pathway.

1. adenosine hydrolase, EC 3.2.2.8
   Adenosine + H2O => Adenine + D-ribose  (cytosol)
   Genes: g.2253.peg.910 or g.2253.peg.555 or g.2253.peg.460

2. Ribokinase, EC 2.7.1.15
   ATP + D-ribose => ADP + H+ + alpha-D-Ribose 5-phosphate  (cytosol)
   Genes: g.2253.peg.1226

3. Aldehyde Dehydrogenase (Acetaldehyde, NAD), EC 1.2.1.3, 1.2.1.5
   Acetaldehyde + H2O + NAD+ => Acetate + 2 H+ + NADH  (cytosol)
   Genes: g.2253.peg.700

4. Deoxyribokinase, EC 2.7.1.15
   2-deoxy-D-ribose + ATP => 2-deoxy-D-ribose 5-phosphate(2-) + ADP + H+  (cytosol)
   Genes: g.2253.peg.1226

5. fructose-1-phosphate kinase, EC 2.7.1.56
   ATP + D-Fructose 1-phosphate => ADP + D-Fructose 1,6-bisphosphate + H+  (cytosol)
   Genes: 553206.4.peg.1433

6. Glycerol Kinase, EC 2.7.1.30
   ATP + Glycerol => ADP + Glycerol 3-phosphate + H+  (cytosol)
   Genes: g.2253.peg.1523

7. glycerol-3-phosphate dehydrogenase (NADP), EC 1.1.1.94
   Glycerol 3-phosphate + NADP+ => Dihydroxyacetone phosphate + H+ + NADPH  (cytosol)
   Genes: g.2253.peg.2079 or g.2253.peg.2079

8. Alkaline Phosphatase, EC 3.1.3.1
   Dihydroxyacetone phosphate + H2O => glycerone + phosphate  (cytosol)
   Genes: g.2253.peg.534 or g.2253.peg.632

9. gluconokinase, EC 2.7.1.12
   D-gluconate + ATP => 6-Phospho-D-gluconate + ADP + H+  (cytosol)
   Genes: g.2253.peg.97 or g.2253.peg.449 or g.2253.peg.97 or g.2253.peg.449

10. Hexokinase (D-Fructose:ATP), EC 2.7.1.1, 2.7.1.4
   D-Fructose + ATP => ADP + D-Fructose 6-phosphate + H+  (cytosol)
   Genes: g.2253.peg.278

11. Mannose-6-Phosphate Isomerase, EC 5.3.1.8
   D-Mannose 6-phosphate <=> D-Fructose 6-phosphate  (cytosol)
   Genes: g.2253.peg.405

12. 2-Methylisocitrate Dehydratase, EC 4.2.1.99
   (Z)-but-2-ene-1,2,3-tricarboxylate + H2O <=> (2S,3R)-3-hydroxybutane-1,2,3-tricarboxylate  (cytosol)
   Genes: g.2253.peg.612

13. 2-Oxobutanoate formate lyase, EC 2.3.1.54
   2-Oxobutanoate + CoA => Propanoyl-CoA + Formate  (cytosol)
   Genes: g.2253.peg.1283 or g.2253.peg.1822

14. Phosphate acetyltransferase, EC 2.3.1.8
   phosphate + Propanoyl-CoA => CoA + Propanoyl phosphate  (cytosol)
   Genes: g.2253.peg.1496

15. Propionate kinase, EC 2.7.2.1
   Propanoyl phosphate + ADP <=> Propionate + ATP  (cytosol)
   Genes: g.2253.peg.1326

16. Phosphofructokinase, EC 2.7.1.11
   D-Tagatose 6-phosphate + ATP => D-Tagatose 1,6-biphosphate + ADP + H+  (cytosol)
   Genes: (unknown gene and g.2253.peg.477) or g.2253.peg.2069 or g.2253.peg.692 or g.2253.peg.547

17. Phosphoglucomutase, EC 5.4.2.2, 5.4.2.5, 5.4.2.8
   D-Glucose 1-phosphate <=> D-Glucose 6-phosphate  (cytosol)
   Genes: g.2253.peg.1992

18. alpha,alpha-trehalose-phosphate synthase (UDP-forming), EC 2.4.1.15
   D-Glucose 6-phosphate + UDPglucose => H+ + alpha,alpha-Trehalose 6-phosphate + UDP  (cytosol)
   Genes: g.2253.peg.1043

19. trehalose-phosphatase, EC 3.1.3.12
   alpha,alpha-Trehalose 6-phosphate + H2O => phosphate + Trehalose  (cytosol)
   Genes: g.2253.peg.1063

20. maltose trehalose isomerase, EC 5.4.99.16
   Trehalose <=> Maltose  (cytosol)
   Genes: g.2253.peg.1754

21. Amylomaltase (maltotriose), EC 2.4.1.25
   Maltose + maltotriose => D-glucose + Maltotetraose  (cytosol)
   Genes: g.2253.peg.1277

22. Amylomaltase (maltotetraose), EC 2.4.1.25
   Maltose + Maltotetraose => maltopentaose + D-glucose  (cytosol)
   Genes: g.2253.peg.1277

23. Amylomaltase (maltopentaose), EC 2.4.1.25
   Maltose + maltopentaose => Maltohexaose + D-glucose  (cytosol)
   Genes: g.2253.peg.1277

24. Amylomaltase (maltohexaose), EC 2.4.1.25
   Maltose + Maltohexaose => maltoheptaose + D-glucose  (cytosol)
   Genes: g.2253.peg.1277

25. Phosphomannomutase, EC 5.4.2.8
   D-Mannose 1-phosphate <=> D-Mannose 6-phosphate  (cytosol)
   Genes: g.2253.peg.22

26. UDPglucose 4-Epimerase, EC 5.1.3.2
   UDPglucose <=> UDP-D-galactose(2-)  (cytosol)
   Genes: g.2253.peg.620

Genes: g.2253.peg.910, g.2253.peg.555, g.2253.peg.460, g.2253.peg.700, g.2253.peg.534, g.2253.peg.632, g.2253.peg.1277, g.2253.peg.1226, 553206.4.peg.1433, g.2253.peg.2079, g.2253.peg.1523, g.2253.peg.97, g.2253.peg.449, g.2253.peg.278, g.2253.peg.405, g.2253.peg.612, g.2253.peg.1754, g.2253.peg.1283, g.2253.peg.1822, g.2253.peg.477, g.2253.peg.2069, g.2253.peg.692, g.2253.peg.547, g.2253.peg.1992, g.2253.peg.22, g.2253.peg.1326, g.2253.peg.1496, g.2253.peg.1063, g.2253.peg.1043, g.2253.peg.620